v4.1.2 (Halion1/dFBA-Y.lipo): Reactions with no subsystem (part 3 of 5)
Organism: Yarrowia lipolytica
692 reactions and 183 genes.

251. 3-methylbutanal transport (y001599)
   3-methylbutanal [cytoplasm] ⇌ 3-methylbutanal [extracellular]
   Note: Modeling reaction required for intercellular transport, gene unknown

252. 3-methylbutanal transport (y001600)
   3-methylbutanal [cytoplasm] ⇌ 3-methylbutanal [mitochondrion]
   Note: Modeling reaction required for intercellular transport, gene unknown

253. 3-octaprenyl-4-hydroxybenzoate transport (y001601)
   3-hexaprenyl-4-hydroxybenzoic acid [cytoplasm] ⇌ 3-hexaprenyl-4-hydroxybenzoic acid [mitochondrion]
   Note: Modeling reaction required for intercellular transport, gene unknown

254. 4-hydroxy-2-oxoglutarate transport (y001609)
   4-hydroxy-2-oxoglutarate [cytoplasm] ⇌ 4-hydroxy-2-oxoglutarate [mitochondrion]
   Note: Modeling reaction required for intercellular transport, gene unknown

255. 4-hydroxy-2-oxoglutarate transport (y001610)
   4-hydroxy-2-oxoglutarate [cytoplasm] ⇌ 4-hydroxy-2-oxoglutarate [peroxisome]
   Note: Modeling reaction required for intercellular transport, gene unknown

256. 4-hydroxybenzoate transport (y001611)
   4-hydroxybenzoate [cytoplasm] ⇌ 4-hydroxybenzoate [mitochondrion]
   Note: Modeling reaction required for intercellular transport, gene unknown

257. 7,8-diaminononanoate transport (y001628)
   7,8-diaminononanoate [extracellular] ⇌ 7,8-diaminononanoate [cytoplasm]
   Note: Modeling reaction required for intercellular transport, gene unknown

258. acetaldehyde transport (y001632)
   acetaldehyde [mitochondrion] ⇌ acetaldehyde [cytoplasm]
   Note: Modeling reaction required for intercellular transport, gene unknown

259. acetaldehyde transport (y001633)
   acetaldehyde [extracellular] ⇌ acetaldehyde [cytoplasm]
   Note: Modeling reaction required for intercellular transport, gene unknown

260. acetylcarnitine transport (y001638)
   O-acetylcarnitine [peroxisome] → O-acetylcarnitine [cytoplasm]
   Note: Modeling reaction required for intercellular transport, gene unknown

261. ADP transport (y001644)
   ADP [cytoplasm] ⇌ ADP [nucleus]
   Note: Modeling reaction required for intercellular transport, gene unknown

262. ADP transport (y001645)
   ADP [cytoplasm] ⇌ ADP [endoplasmic reticulum]
   Note: Modeling reaction required for intercellular transport, gene unknown

263. AMP transport (y001656)
   AMP [nucleus] ⇌ AMP [cytoplasm]
   Note: Modeling reaction required for intercellular transport, gene unknown

264. ATP diffusion (y001660)
   ATP [cytoplasm] ⇌ ATP [nucleus]
   Note: Modeling reaction required for intercellular transport, gene unknown

265. ATP transport (y001661)
   ATP [cytoplasm] ⇌ ATP [endoplasmic reticulum]
   Note: Modeling reaction required for intercellular transport, gene unknown

266. bicarbonate formation (y001664)
   CO2 + H2O ⇌ H+ + bicarbonate  (mitochondrion)
   Note: Manual curation

267. bicarbonate formation (y001665)
   H2O + CO2 ⇌ H+ + bicarbonate  (nucleus)
   Note: Manual curation

268. bicarbonate transport (y001669)
   bicarbonate [cytoplasm] ⇌ bicarbonate [nucleus]
   Note: Modeling reaction required for intercellular transport, gene unknown

269. bicarbonate formation (y001667)
   CO2 + H2O ⇌ bicarbonate + H+  (cytoplasm)
   Note: Manual curation

270. bicarbonate formation (y001668)
   H2O + CO2 ⇌ H+ + bicarbonate  (extracellular)
   Note: Manual curation

271. ceramide transport (y001676)
   ceramide-1 (C24) [Golgi] ⇌ ceramide-1 (C24) [endoplasmic reticulum]
   Note: Modeling reaction required for intercellular transport, gene unknown

272. ceramide-1 hydroxylase (24C) (y000260), EC 1.-.-.-
   ceramide-1 (C24) + H+ + NADPH + oxygen → ceramide-2' (C24) + H2O + NADP(+)  (endoplasmic reticulum)
   Genes: YALI0F12749g
   Evidence: PMID 18296751, 9368039
   Note: Reaction included due to orthology and bidirectional BLAST with S. cerevisiae gene, added by getModelFromHomology

273. ceramide-2' (sphinganine:n-C24:0OH) transport (y001121)
   ceramide-2' (C24) [endoplasmic reticulum] ⇌ ceramide-2' (C24) [Golgi]
   Evidence: PMID 12484746
   Note: Modeling reaction required for intercellular transport, gene unknown

274. NADP(+) transport (y001963)
   NADP(+) [cytoplasm] ⇌ NADP(+) [endoplasmic reticulum]
   Note: Modeling reaction required for intercellular transport, gene unknown

275. ceramide transport (y001677)
   ceramide-2 (C24) [Golgi] ⇌ ceramide-2 (C24) [endoplasmic reticulum]
   Note: Modeling reaction required for intercellular transport, gene unknown

276. ceramide-3 synthase (24C) (y000267), EC 1.-.-.-
   ceramide-2 (C24) + H+ + NADPH + oxygen → ceramide-3 (C24) + H2O + NADP(+)  (endoplasmic reticulum)
   Genes: YALI0F12749g
   Evidence: PMID 18296751, 9368039
   Note: Reaction included due to orthology and bidirectional BLAST with S. cerevisiae gene, added by getModelFromHomology

277. ceramide-4 synthase (24C) (y000269), EC 1.-.-.-
   ceramide-3 (C24) + H+ + NADPH + oxygen → ceramide-4 (C24) + H2O + NADP(+)  (endoplasmic reticulum)
   Genes: YALI0F12749g
   Evidence: PMID 18296751, 9368039
   Note: Reaction included due to orthology and bidirectional BLAST with S. cerevisiae gene, added by getModelFromHomology

278. ceramide transport (y001678)
   ceramide-4 (C24) [Golgi] ⇌ ceramide-4 (C24) [endoplasmic reticulum]
   Note: Modeling reaction required for intercellular transport, gene unknown

279. ceramide-3 (Phytosphingosine:n-C24:0OH) transport (y001123)
   ceramide-3 (C24) [endoplasmic reticulum] ⇌ ceramide-3 (C24) [Golgi]
   Evidence: PMID 12484746
   Note: Modeling reaction required for intercellular transport, gene unknown

280. ceramide transport (y001679)
   ceramide-1 (C26) [Golgi] ⇌ ceramide-1 (C26) [endoplasmic reticulum]
   Note: Modeling reaction required for intercellular transport, gene unknown

281. ceramide-1 hydroxylase (26C) (y000262), EC 1.-.-.-
   ceramide-1 (C26) + H+ + NADPH + oxygen → ceramide-2' (C26) + H2O + NADP(+)  (endoplasmic reticulum)
   Genes: YALI0F12749g
   Evidence: PMID 18296751, 9368039
   Note: Reaction included due to orthology and bidirectional BLAST with S. cerevisiae gene, added by getModelFromHomology

282. ceramide-2' (sphinganine:n-C26:0OH) transport (y001122)
   ceramide-2' (C26) [endoplasmic reticulum] ⇌ ceramide-2' (C26) [Golgi]
   Evidence: PMID 12484746
   Note: Modeling reaction required for intercellular transport, gene unknown

283. ceramide transport (y001680)
   ceramide-2 (C26) [Golgi] ⇌ ceramide-2 (C26) [endoplasmic reticulum]
   Note: Modeling reaction required for intercellular transport, gene unknown

284. ceramide-3 synthase (26C) (y000268), EC 1.-.-.-
   ceramide-2 (C26) + H+ + NADPH + oxygen → ceramide-3 (C26) + H2O + NADP(+)  (endoplasmic reticulum)
   Genes: YALI0F12749g
   Evidence: PMID 18296751, 9368039
   Note: Reaction included due to orthology and bidirectional BLAST with S. cerevisiae gene, added by getModelFromHomology

285. ceramide-4 synthase (26C) (y000270), EC 1.-.-.-
   ceramide-3 (C26) + H+ + NADPH + oxygen → ceramide-4 (C26) + H2O + NADP(+)  (endoplasmic reticulum)
   Genes: YALI0F12749g
   Evidence: PMID 18296751, 9368039
   Note: Reaction included due to orthology and bidirectional BLAST with S. cerevisiae gene, added by getModelFromHomology

286. ceramide transport (y001681)
   ceramide-4 (C26) [Golgi] ⇌ ceramide-4 (C26) [endoplasmic reticulum]
   Note: Modeling reaction required for intercellular transport, gene unknown

287. ceramide-3 (Phytosphingosine:n-C26:0OH) transport (y001124)
   ceramide-3 (C26) [endoplasmic reticulum] ⇌ ceramide-3 (C26) [Golgi]
   Evidence: PMID 12484746
   Note: Modeling reaction required for intercellular transport, gene unknown

288. citrate transport (y001686)
   citrate [extracellular] ⇌ citrate [cytoplasm]
   Note: Modeling reaction required for intercellular transport, gene unknown

289. AKG transporter, mitochonrial (y001112)
   2-oxoglutarate [cytoplasm] + citrate [mitochondrion] ⇌ 2-oxoglutarate [mitochondrion] + citrate [cytoplasm]
   Genes: YALI0B10736g
   Evidence: PMID 20371607
   Note: Reaction included due to orthology and bidirectional BLAST with S. cerevisiae gene, added by getModelFromHomology

290. 2-oxoadipate and 2-oxoglutarate transport (y001099)
   2-oxoadipic acid [mitochondrion] + 2-oxoglutarate [cytoplasm] ⇌ 2-oxoadipic acid [cytoplasm] + 2-oxoglutarate [mitochondrion]
   Genes: YALI0D02629g
   Evidence: PMID 16844075, 11013234
   Note: Reaction included due to orthology and bidirectional BLAST with S. cerevisiae gene, added by getModelFromHomology

291. oxoglutarate/malate exchange (y002132)
   (S)-malate [cytoplasm] + 2-oxoglutarate [mitochondrion] → (S)-malate [mitochondrion] + 2-oxoglutarate [cytoplasm]
   Genes: YALI0D02629g
   Evidence: PMID 16844075
   Note: Reaction included due to orthology and bidirectional BLAST with S. cerevisiae gene, added by getModelFromHomology

292. citrate transport (y001126)
   (S)-malate [mitochondrion] + citrate [cytoplasm] ⇌ (S)-malate [cytoplasm] + citrate [mitochondrion]
   Genes: YALI0F26323g
   Note: Reaction included due to orthology and bidirectional BLAST with S. cerevisiae gene, added by getModelFromHomology

293. malate transport (y001226)
   (S)-malate [cytoplasm] + phosphate [mitochondrion] → (S)-malate [mitochondrion] + phosphate [cytoplasm]
   Genes: YALI0B03344g
   Note: Reaction included due to orthology and bidirectional BLAST with S. cerevisiae gene, added by getModelFromHomology

294. alpha-ketoglutarate/malate transporter (y001652)
   2-oxoglutarate [cytoplasm] + (S)-malate [extracellular] ⇌ (S)-malate [cytoplasm] + 2-oxoglutarate [extracellular]
   Note: Modeling reaction required for intercellular transport, gene unknown

295. L-malate transport (y001901)
   (S)-malate [extracellular] ⇌ (S)-malate [cytoplasm]
   Genes: YALI0E32901g or YALI0C15488g
   Note: Modeling reaction required for intercellular transport, gene unknown

296. malate/oxaloacetate shuttle (y001930)
   (S)-malate [peroxisome] + oxaloacetate [cytoplasm] ⇌ (S)-malate [cytoplasm] + oxaloacetate [peroxisome]
   Note: Modeling reaction required for intercellular transport, gene unknown

297. 2-oxoglutarate transport (y001588)
   2-oxoglutarate [extracellular] ⇌ 2-oxoglutarate [cytoplasm]
   Note: Modeling reaction required for intercellular transport, gene unknown

298. taurine dioxygenase (y001029), EC 1.14.11.-
   2-oxoglutarate + oxygen + taurine → aminoacetaldehyde + CO2 + H+ + succinate + sulphite  (cytoplasm)
   Genes: YALI0F22825g
   Evidence: PMID 10482536
   Note: Reaction included due to orthology and bidirectional BLAST with S. cerevisiae gene, added by getModelFromHomology

299. succinate transport (y001264)
   phosphate [mitochondrion] + succinate [cytoplasm] → phosphate [cytoplasm] + succinate [mitochondrion]
   Genes: YALI0C15488g
   Note: Reaction included due to orthology and bidirectional BLAST with S. cerevisiae gene, added by getModelFromHomology

300. succinate-fumarate transport (y001265)
   fumarate [mitochondrion] + succinate [cytoplasm] → fumarate [cytoplasm] + succinate [mitochondrion]
   Genes: YALI0E34672g
   Evidence: PMID 9395087
   Note: Reaction included due to orthology and bidirectional BLAST with S. cerevisiae gene, added by getModelFromHomology

301. formate transport (y001796)
   fumarate [extracellular] ⇌ fumarate [cytoplasm]
   Note: Modeling reaction required for intercellular transport, gene unknown

302. succinate transport (y002057)
   succinate [extracellular] ⇌ succinate [cytoplasm]
   Genes: YALI0C15488g
   Note: Modeling reaction required for intercellular transport, gene unknown

303. sulfite transport (y001267)
   sulphite [cytoplasm] → sulphite [extracellular]
   Genes: YALI0E24167g
   Evidence: PMID 10870099
   Note: Reaction included due to orthology with S. cerevisiae gene, added by getModelFromHomology

304. 2-oxoglutarate transport (y001587)
   2-oxoglutarate [cytoplasm] ⇌ 2-oxoglutarate [nucleus]
   Note: Modeling reaction required for intercellular transport, gene unknown

305. AKG transporter, peroxisome (y001647)
   2-oxoglutarate [cytoplasm] ⇌ 2-oxoglutarate [peroxisome]
   Note: Modeling reaction required for intercellular transport, gene unknown

306. citrate transport (y001127)
   citrate [cytoplasm] + phosphoenolpyruvate [mitochondrion] ⇌ citrate [mitochondrion] + phosphoenolpyruvate [cytoplasm]
   Genes: YALI0F26323g
   Note: Reaction included due to orthology and bidirectional BLAST with S. cerevisiae gene, added by getModelFromHomology

307. citrate transport (y001128)
   citrate [cytoplasm] + isocitrate [mitochondrion] ⇌ citrate [mitochondrion] + isocitrate [cytoplasm]
   Genes: YALI0F26323g
   Note: Reaction included due to orthology and bidirectional BLAST with S. cerevisiae gene, added by getModelFromHomology

308. CO2 transport (y001691)
   CO2 [cytoplasm] ⇌ CO2 [endoplasmic reticulum]
   Note: Modeling reaction required for intercellular transport, gene unknown

309. CO2 transport (y001694)
   CO2 [nucleus] ⇌ CO2 [cytoplasm]
   Note: Modeling reaction required for intercellular transport, gene unknown

310. CO2 transport (y001695)
   CO2 [cytoplasm] ⇌ CO2 [peroxisome]
   Note: Modeling reaction required for intercellular transport, gene unknown

311. CO2 transport (y001696)
   CO2 [cytoplasm] ⇌ CO2 [mitochondrion]
   Note: Modeling reaction required for intercellular transport, gene unknown

312. CO2 transport (y001697)
   CO2 [cytoplasm] ⇌ CO2 [extracellular]
   Note: Modeling reaction required for intercellular transport, gene unknown

313. coenzyme A transport (y001698)
   CoA [cytoplasm] ⇌ CoA [endoplasmic reticulum]
   Note: Modeling reaction required for intercellular transport, gene unknown

314. coenzyme A transport (y001699)
   CoA [cytoplasm] ⇌ CoA [nucleus]
   Note: Modeling reaction required for intercellular transport, gene unknown

315. coenzyme A transport (y001700)
   CoA [peroxisome] ⇌ CoA [cytoplasm]
   Note: Modeling reaction required for intercellular transport, gene unknown

316. cytidylate kinase (CMP) (y001703)
   ATP + CMP → ADP + CDP  (cytoplasm)
   Genes: YALI0F09339g
   Note: Reaction included due to orthology with S. cerevisiae gene

317. CDP transport (y001675)
   CDP [cytoplasm] ⇌ CDP [nucleus]
   Note: Modeling reaction required for intercellular transport, gene unknown

318. CDP transport, cytoplasm-ER membrane (y003539)
   CDP [cytoplasm] ⇌ CDP [endoplasmic reticulum membrane]
   Note: Modeling reaction required for intercellular transport, gene unknown

319. cytidylate kinase (dCMP) (y001704)
   ATP + dCMP ⇌ ADP + dCDP  (cytoplasm)
   Genes: YALI0F09339g
   Note: Reaction included due to orthology with S. cerevisiae gene

320. dCDP transport (y001721)
   dCDP [cytoplasm] ⇌ dCDP [nucleus]
   Note: Modeling reaction required for intercellular transport, gene unknown

321. D-arabinose transport (y001707)
   D-arabinose [extracellular] ⇌ D-arabinose [cytoplasm]
   Note: Modeling reaction required for intercellular transport, gene unknown

322. D-arabinose 1-dehydrogenase (NAD) (y000320), EC 1.1.1.116
   D-arabinose + NAD → D-arabinono-1,4-lactone + H+ + NADH  (cytoplasm)
   Genes: YALI0F30811g
   Evidence: PMID 17097644
   Note: Reaction included due to orthology and bidirectional BLAST with S. cerevisiae gene, added by getModelFromHomology

323. D-arabinono-1,4-lactone oxidase (y000319), EC 1.1.3.37
   D-arabinono-1,4-lactone + oxygen ⇌ dehydro-D-arabinono-1,4-lactone + hydrogen peroxide  (cytoplasm)
   Genes: YALI0A21263g
   Evidence: PMID 10508108
   Note: Reaction included due to orthology and bidirectional BLAST with S. cerevisiae gene, added by getModelFromHomology

324. D-arabinose 1-dehydrogenase (NADP) (y000321), EC 1.1.1.117
   D-arabinose + NADP(+) → D-arabinono-1,4-lactone + H+ + NADPH  (cytoplasm)
   Genes: YALI0A15906g or YALI0B07117g or YALI0B21780g or YALI0C09119g or YALI0C13508g or YALI0D04092g or YALI0E18348g or YALI0F06974g

325. D-erythrose 4-phosphate transport (y001708)
   D-erythrose 4-phosphate [cytoplasm] ⇌ D-erythrose 4-phosphate [mitochondrion]
   Note: Modeling reaction required for intercellular transport, gene unknown

326. D-sorbitol transport (y001717)
   D-glucitol [extracellular] ⇌ D-glucitol [cytoplasm]
   Note: Modeling reaction required for intercellular transport, gene unknown

327. D-xylose transport (y001719)
   D-xylose [extracellular] ⇌ D-xylose [cytoplasm]
   Note: Modeling reaction required for intercellular transport, gene unknown

328. deamino-NAD+ diffusion (y001726)
   deamido-NAD(+) [cytoplasm] ⇌ deamido-NAD(+) [nucleus]
   Note: Modeling reaction required for intercellular transport, gene unknown

329. deoxycytidine transport (y001731)
   deoxycytidine [extracellular] → deoxycytidine [cytoplasm]
   Note: Modeling reaction required for intercellular transport, gene unknown

330. deoxyuridine transport (y001735)
   2'-deoxyuridine [extracellular] → 2'-deoxyuridine [cytoplasm]
   Note: Modeling reaction required for intercellular transport, gene unknown

331. dGDP transport (y001737)
   dGDP [cytoplasm] ⇌ dGDP [nucleus]
   Note: Modeling reaction required for intercellular transport, gene unknown

332. dihydrofolate transport (y001743)
   dihydrofolic acid [cytoplasm] ⇌ dihydrofolic acid [mitochondrion]
   Note: Modeling reaction required for intercellular transport, gene unknown

333. dihydropteroate transport (y001745)
   7,8-dihydropteroate [cytoplasm] ⇌ 7,8-dihydropteroate [mitochondrion]
   Note: Modeling reaction required for intercellular transport, gene unknown

334. dihydroxyacetone phosphate transport (y001746)
   dihydroxyacetone phosphate [mitochondrion] ⇌ dihydroxyacetone phosphate [cytoplasm]
   Evidence: PMID 22672422
   Note: Modeling reaction required for intercellular transport, gene unknown

335. dihydroxyacetone phosphate transport, cytoplasm-ER membrane (y003535)
   dihydroxyacetone phosphate [cytoplasm] ⇌ dihydroxyacetone phosphate [endoplasmic reticulum membrane]
   Note: Modeling reaction required for intercellular transport, gene unknown

336. dihydroxyacetone phosphate transport, cytoplasm-lipid particle (y003582)
   dihydroxyacetone phosphate [cytoplasm] ⇌ dihydroxyacetone phosphate [lipid particle]
   Note: Modeling reaction required for intercellular transport, gene unknown

337. diphosphate transport (y001747)
   diphosphate [cytoplasm] ⇌ diphosphate [peroxisome]
   Note: Modeling reaction required for intercellular transport, gene unknown

338. dolichol phosphate transport (y001748)
   dolichyl phosphate [cytoplasm] ⇌ dolichyl phosphate [endoplasmic reticulum]
   Note: Modeling reaction required for intercellular transport, gene unknown

339. dUDP diffusion (y001751)
   dUDP [cytoplasm] ⇌ dUDP [nucleus]
   Note: Modeling reaction required for intercellular transport, gene unknown

340. dUMP transport (y001752)
   dUMP [cytoplasm] ⇌ dUMP [nucleus]
   Note: Modeling reaction required for intercellular transport, gene unknown

341. farnesyl diphosphate transport (y001766)
   farnesyl diphosphate [cytoplasm] ⇌ farnesyl diphosphate [mitochondrion]
   Note: Modeling reaction required for intercellular transport, gene unknown

342. myristate (n-C14:0) transport (y001777)
   myristate [extracellular] ⇌ myristate [cytoplasm]
   Note: Modeling reaction required for intercellular transport, gene unknown

343. fatty acid transport (y001772)
   myristate [cytoplasm] ⇌ myristate [peroxisome]
   Note: Modeling reaction required for intercellular transport, gene unknown

344. Fatty acid pool (xPOOL_FA_P)
   0.199 linoleate + 0.003 laurate + 0.002 myristate + 0.19 palmitate + 0.042 stearate + 0.515 oleate ⇌ 0.951 fatty-acid  (peroxisome)

345. myristate transport, cytoplasm-ER membrane (y003509)
   myristate [cytoplasm] ⇌ myristate [endoplasmic reticulum membrane]
   Note: Modeling reaction required for intercellular transport, gene unknown

346. myristate transport, ER membrane-lipid particle (y003682)
   myristate [endoplasmic reticulum membrane] ⇌ myristate [lipid particle]
   Note: Modeling reaction required for intercellular transport, gene unknown

347. Fatty acid pool (xPOOL_FA_C)
   0.199 linoleate + 0.003 laurate + 0.002 myristate + 0.19 palmitate + 0.042 stearate + 0.515 oleate ⇌ 0.951 fatty-acid  (cytoplasm)

348. formate transport (y001794)
   formate [mitochondrion] → formate [cytoplasm]
   Note: Modeling reaction required for intercellular transport, gene unknown

349. formate transport (y001795)
   formate [extracellular] ⇌ formate [cytoplasm]
   Note: Modeling reaction required for intercellular transport, gene unknown

350. fumarate(2-) exchange (y001798)
   fumarate →  (extracellular)
   Genes: YALI0E32901g or YALI0C15488g
   Note: Modeling reaction

351. GDP transport (y001801)
   GDP [Golgi] ⇌ GDP [cytoplasm]
   Note: Modeling reaction required for intercellular transport, gene unknown

352. GDP transport (y001802)
   GDP [cytoplasm] ⇌ GDP [nucleus]
   Note: Modeling reaction required for intercellular transport, gene unknown

353. glucose transport, vacuolar (y001805)
   D-glucose [cytoplasm] ⇌ D-glucose [vacuole]
   Note: Modeling reaction required for intercellular transport, gene unknown

354. glycerol-3-phosphate shuttle (y001809)
   glycerol 3-phosphate [cytoplasm] ⇌ glycerol 3-phosphate [mitochondrion]
   Evidence: PMID 22672422
   Note: Modeling reaction required for intercellular transport, gene unknown

355. glycerol 3-phosphate transport, mitochondrion-mitochondrial membrane (y003958)
   glycerol 3-phosphate [mitochondrion] ⇌ glycerol 3-phosphate [mitochondrial membrane]
   Note: Modeling reaction required for intercellular transport, gene unknown

356. glycoaldehyde transport (y001813)
   glycolaldehyde [extracellular] ⇌ glycolaldehyde [cytoplasm]
   Note: Modeling reaction required for intercellular transport, gene unknown

357. glycoaldehyde transport (y001812)
   glycolaldehyde [cytoplasm] ⇌ glycolaldehyde [mitochondrion]
   Note: Modeling reaction required for intercellular transport, gene unknown

358. glyoxylate transport (y001816)
   glyoxylate [cytoplasm] ⇌ glyoxylate [extracellular]
   Note: Modeling reaction required for intercellular transport, gene unknown

359. glyoxylate transport (y001817)
   glyoxylate [cytoplasm] ⇌ glyoxylate [peroxisome]
   Note: Modeling reaction required for intercellular transport, gene unknown

360. guanosine transport (y001823)
   guanosine [extracellular] → guanosine [cytoplasm]
   Note: Modeling reaction required for intercellular transport, gene unknown

361. H+ diffusion (y001824)
   H+ [extracellular] → H+ [cytoplasm]
   Note: Modeling reaction required for intercellular transport, gene unknown

362. H+ diffusion (y001825)
   H+ [cytoplasm] ⇌ H+ [endoplasmic reticulum]
   Note: Modeling reaction required for intercellular transport, gene unknown

363. H+ diffusion (y001826)
   H+ [cytoplasm] ⇌ H+ [Golgi]
   Note: Modeling reaction required for intercellular transport, gene unknown

364. H+ diffusion (y001827)
   H+ [cytoplasm] ⇌ H+ [lipid particle]
   Note: Modeling reaction required for intercellular transport, gene unknown

365. H+ diffusion (y001829)
   H+ [cytoplasm] ⇌ H+ [nucleus]
   Note: Modeling reaction required for intercellular transport, gene unknown

366. H+ diffusion (y001830)
   H+ [cytoplasm] ⇌ H+ [peroxisome]
   Note: Modeling reaction required for intercellular transport, gene unknown

367. H+ diffusion (y001831)
   H+ [cytoplasm] ⇌ H+ [vacuole]
   Note: Modeling reaction required for intercellular transport, gene unknown

368. hexadecanoate (n-C16:0) transport (y001835)
   palmitate [extracellular] ⇌ palmitate [cytoplasm]
   Note: Modeling reaction required for intercellular transport, gene unknown

369. fatty acid transport (y001774)
   palmitate [cytoplasm] ⇌ palmitate [peroxisome]
   Note: Modeling reaction required for intercellular transport, gene unknown

370. palmitate transport, cytoplasm-ER membrane (y003510)
   palmitate [cytoplasm] ⇌ palmitate [endoplasmic reticulum membrane]
   Note: Modeling reaction required for intercellular transport, gene unknown

371. hexadecanoate (n-C16:0) transport, cytoplasm-lipid particle (y003571)
   palmitate [cytoplasm] ⇌ palmitate [lipid particle]
   Note: Modeling reaction required for intercellular transport, gene unknown

372. Even Chain Fatty acid pool (xPOOL_ECFA_LP)
   0.199 linoleate + 0.003 laurate + 0.19 palmitate + 0.19 palmitoleate + 0.042 stearate + 0.515 oleate ⇌ 0.951 even chain fatty-acid  (lipid particle)

373. palmitate transport, cell envelope-cytoplasm (y003608)
   palmitate [cell envelope] ⇌ palmitate [cytoplasm]
   Note: Modeling reaction required for intercellular transport, gene unknown

374. palmitate transport, mitochondrial membrane-cytoplasm (y003678)
   palmitate [mitochondrial membrane] ⇌ palmitate [cytoplasm]
   Note: Modeling reaction required for intercellular transport, gene unknown

375. hexadecenoate (n-C16:1) transport (y001836)
   palmitoleate [extracellular] ⇌ palmitoleate [cytoplasm]
   Note: Modeling reaction required for intercellular transport, gene unknown

376. fatty acid transport (y001775)
   palmitoleate [cytoplasm] ⇌ palmitoleate [peroxisome]
   Note: Modeling reaction required for intercellular transport, gene unknown

377. palmitoleate transport, cytoplasm-ER membrane (y003511)
   palmitoleate [cytoplasm] ⇌ palmitoleate [endoplasmic reticulum membrane]
   Note: Modeling reaction required for intercellular transport, gene unknown

378. hexadecenoate (n-C16:1) transport, cytoplasm-lipid particle (y003572)
   palmitoleate [cytoplasm] ⇌ palmitoleate [lipid particle]
   Note: Modeling reaction required for intercellular transport, gene unknown

379. palmitoleate transport, cell envelope-cytoplasm (y003609)
   palmitoleate [cell envelope] ⇌ palmitoleate [cytoplasm]
   Note: Modeling reaction required for intercellular transport, gene unknown

380. hydrogen peroxide transport (y001839)
   hydrogen peroxide [cytoplasm] ⇌ hydrogen peroxide [nucleus]
   Note: Modeling reaction required for intercellular transport, gene unknown

381. hydroxymethylglutaryl-CoA transport (y001840)
   3-hydroxy-3-methylglutaryl-CoA [cytoplasm] ⇌ 3-hydroxy-3-methylglutaryl-CoA [mitochondrion]
   Note: Modeling reaction required for intercellular transport, gene unknown

382. hypoxanthine transport (y001842)
   hypoxanthine [extracellular] ⇌ hypoxanthine [cytoplasm]
   Note: Modeling reaction required for intercellular transport, gene unknown

383. indole-3-acetaldehyde transport (y001844)
   indol-3-ylacetaldehyde [cytoplasm] ⇌ indol-3-ylacetaldehyde [mitochondrion]
   Note: Modeling reaction required for intercellular transport, gene unknown

384. indole-3-acetaldehyde transport (y001845)
   indol-3-ylacetaldehyde [cytoplasm] ⇌ indol-3-ylacetaldehyde [extracellular]
   Note: Modeling reaction required for intercellular transport, gene unknown

385. indole-3-acetate transport (y001846)
   indole-3-acetate [cytoplasm] ⇌ indole-3-acetate [mitochondrion]
   Note: Modeling reaction required for intercellular transport, gene unknown

386. inosine transport (y001848)
   inosine [extracellular] → inosine [cytoplasm]
   Note: Modeling reaction required for intercellular transport, gene unknown

387. IPC transport (y001851)
   inositol-P-ceramide A (C24) [Golgi] ⇌ inositol-P-ceramide A (C24) [endoplasmic reticulum]
   Note: Modeling reaction required for intercellular transport, gene unknown

388. IPC transport (y001852)
   inositol-P-ceramide B (C24) [Golgi] ⇌ inositol-P-ceramide B (C24) [endoplasmic reticulum]
   Note: Modeling reaction required for intercellular transport, gene unknown

389. IPC transport (y001853)
   inositol-P-ceramide B' (C24) [Golgi] ⇌ inositol-P-ceramide B' (C24) [endoplasmic reticulum]
   Note: Modeling reaction required for intercellular transport, gene unknown

390. IPC transport (y001854)
   inositol-P-ceramide C (C24) [Golgi] ⇌ inositol-P-ceramide C (C24) [endoplasmic reticulum]
   Note: Modeling reaction required for intercellular transport, gene unknown

391. IPC transport (y001855)
   inositol-P-ceramide D (C24) [Golgi] ⇌ inositol-P-ceramide D (C24) [endoplasmic reticulum]
   Note: Modeling reaction required for intercellular transport, gene unknown

392. IPC transport (y001856)
   inositol-P-ceramide A (C26) [Golgi] ⇌ inositol-P-ceramide A (C26) [endoplasmic reticulum]
   Note: Modeling reaction required for intercellular transport, gene unknown

393. IPC transport (y001857)
   inositol-P-ceramide B (C26) [Golgi] ⇌ inositol-P-ceramide B (C26) [endoplasmic reticulum]
   Note: Modeling reaction required for intercellular transport, gene unknown

394. IPC transport (y001858)
   inositol-P-ceramide B' (C26) [Golgi] ⇌ inositol-P-ceramide B' (C26) [endoplasmic reticulum]
   Note: Modeling reaction required for intercellular transport, gene unknown

395. IPC transport (y001859)
   inositol-P-ceramide C (C26) [Golgi] ⇌ inositol-P-ceramide C (C26) [endoplasmic reticulum]
   Note: Modeling reaction required for intercellular transport, gene unknown

396. IPC transport (y001860)
   inositol-P-ceramide D (C26) [Golgi] ⇌ inositol-P-ceramide D (C26) [endoplasmic reticulum]
   Note: Modeling reaction required for intercellular transport, gene unknown

397. L-alanine transport (y001874)
   L-alanine [mitochondrion] → L-alanine [cytoplasm]
   Note: Modeling reaction required for intercellular transport, gene unknown

398. L-arabinitol transport (y001876)
   L-arabinitol [extracellular] ⇌ L-arabinitol [cytoplasm]
   Note: Modeling reaction required for intercellular transport, gene unknown

399. L-arabinoase transport (y001877)
   L-arabinose [extracellular] ⇌ L-arabinose [cytoplasm]
   Note: Modeling reaction required for intercellular transport, gene unknown

400. L-carnitine transport (y001882)
   (R)-carnitine [mitochondrion] → (R)-carnitine [cytoplasm]
   Note: Modeling reaction required for intercellular transport, gene unknown

401. L-erythro-4-hydroxyglutamate transport (y001884)
   erythro-4-hydroxy-L-glutamic acid [cytoplasm] ⇌ erythro-4-hydroxy-L-glutamic acid [mitochondrion]
   Note: Modeling reaction required for intercellular transport, gene unknown

402. L-erythro-4-hydroxyglutamate transport (y001885)
   erythro-4-hydroxy-L-glutamic acid [cytoplasm] ⇌ erythro-4-hydroxy-L-glutamic acid [peroxisome]
   Note: Modeling reaction required for intercellular transport, gene unknown

403. L-glutamate 5-semialdehyde dehydratase (y001887)
   L-glutamic 5-semialdehyde ⇌ 1-pyrroline-5-carboxylate + H+ + H2O  (cytoplasm)
   Note: Identified by MENECO to produce biomass components

404. L-homoserine transport (y001895)
   L-homoserine [extracellular] ⇌ L-homoserine [cytoplasm]
   Note: Modeling reaction required for intercellular transport, gene unknown

405. L-isoleucine transport (y001898)
   L-isoleucine [mitochondrion] → L-isoleucine [cytoplasm]
   Note: Modeling reaction required for intercellular transport, gene unknown

406. L-sorbitol transport (y001908)
   L-glucitol [extracellular] ⇌ L-glucitol [cytoplasm]
   Note: Modeling reaction required for intercellular transport, gene unknown

407. L-sorbose transport (y001910)
   L-sorbose [extracellular] ⇌ L-sorbose [cytoplasm]
   Note: Modeling reaction required for intercellular transport, gene unknown

408. M(IP)2C transport (y001920)
   inositol phosphomannosylinositol phosphoceramide A (C24) [Golgi] ⇌ inositol phosphomannosylinositol phosphoceramide A (C24) [endoplasmic reticulum]
   Note: Modeling reaction required for intercellular transport, gene unknown

409. M(IP)2C transport (y001921)
   inositol phosphomannosylinositol phosphoceramide B (C24) [Golgi] ⇌ inositol phosphomannosylinositol phosphoceramide B (C24) [endoplasmic reticulum]
   Note: Modeling reaction required for intercellular transport, gene unknown

410. M(IP)2C transport (y001922)
   inositol phosphomannosylinositol phosphoceramide B' (C24) [Golgi] ⇌ inositol phosphomannosylinositol phosphoceramide B' (C24) [endoplasmic reticulum]
   Note: Modeling reaction required for intercellular transport, gene unknown

411. M(IP)2C transport (y001923)
   inositol phosphomannosylinositol phosphoceramide C (C24) [Golgi] ⇌ inositol phosphomannosylinositol phosphoceramide C (C24) [endoplasmic reticulum]
   Note: Modeling reaction required for intercellular transport, gene unknown